Benzoxazinoid biosynthesis in Salmonella typhimurium (strain ATCC 68169 / UK-1)
Subsystem of Path2Models BMID000000140576, a genome-scale metabolic model of Salmonella typhimurium (strain ATCC 68169 / UK-1). It holds 1 reaction and 3 genes.
The model assigns no subsystems; reactions are grouped by the KEGG pathway of their KEGG reaction, so a group may be only a fragment of its pathway. Arrows are two-way because the pipeline did not curate directions.

1. (1S,2R)-1-C-(indol-3-yl)glycerol 3-phosphate D-glyceraldehyde-3-phosphate-lyase (MNXR5141_i), EC 4.1.2.8, 4.2.1.20
   indole + D-glyceraldehyde 3-phosphate <=> (1S,2R)-1-C-(indol-3-yl)glycerol 3-phosphate(2-)  (intracellular)
   Genes: STMUK_1699 or MetaCyc_GH9O_1515_MONOMER or MetaCyc_GH9O_1516_MONOMER
   KEGG R02340